One subsystem of 28080.85 (emmamglass/PATHGENN), a genome-scale metabolic model of Campylobacter upsaliensis: 6 reactions and 6 genes.
The model file names no subsystems; reactions are grouped by the subsystem or pathway that their identifiers have in BiGG, VMH, KEGG or MetaCyc, so a group may be only a fragment of its pathway.
Identifiers like cux:CUP3940_0263 are KEGG genes, often of other species, which seem to stand in for this genome's matching genes.

- Glycerone-phosphate + Glyceraldehyde3-phosphate <=> D-fructose-1,6-bisphosphate in the cytosol. Fructose-Bisphosphate Aldolase, Putative (EC 4.1.2.13), encoded by cux:CUP3940_0263.
- H2O + D-fructose-1,6-bisphosphate <=> Phosphate + D-fructose-6-phosphate in the cytosol. Fructose-1,6-Bisphosphatase, Putative / D-Fructose-1,6-Bisphosphate 1-Phosphohydrolase, Putative / Fbpase, Putative (EC 3.1.3.11), encoded by cux:CUP3940_0781.
- Coenzyme F420 + H+ + H2 <=> Reduced coenzyme F420 in the cytosol. Hydrogen:Coenzyme F420 Oxidoreductase (EC 1.12.98.1), encoded by dly:Dehly_0725.
- H4MPT + L-Serine <=> 5,10-Methylenetetrahydromethanopterin + H2O + Glycine in the cytosol. 5,10-methylenetetrahydromethanopterin:glycine hydroxymethyltransferase (EC 2.1.2.-, 2.1.2.1), encoded by cux:CUP3940_1046.
- NADP + Formate => NADPH + CO2 in the cytosol. Formate dehydrogenase (NADP+) (EC 1.17.1.10, 1.2.1.43), encoded by des:DSOUD_3426.
- CO2 + 3 H+ + Reducedferredoxin <=> CO + H2O + Oxidizedferredoxin in the cytosol. carbon-monoxide,water:ferredoxin oxidoreductase (EC 1.2.7.4), encoded by mel:Metbo_0485.

Subsystem: Methane metabolism